Pathway: Biosynthesis of amino acids - Proteus hauseri
KEGG pathway phau01230
Organism: Proteus hauseri (Prokaryotes > Bacteria > Enterobacteria > Proteus)
Derived from the reference map by orthology, which does not show that the pathway is active here.
Class: Pathway map

This map presents a modular architecture of the biosynthesis pathways of twenty amino acids, which may be viewed as consisting of the core part and its extensions. The core part is the KEGG module for conversion of three-carbon compounds from glyceraldehyde-3P to pyruvate, together with the pathways around serine and glycine. This KEGG module is the most conserved one in the KEGG MODULE database and is found in almost all the completely sequenced genomes. The extensions are the pathways containing the reaction modules RM001, RM033, RM032, and RM002 for biosynthesis of branched-chain amino acids (left) and basic amino acids (bottom), and the pathways for biosynthesis of histidine and aromatic amino acids (top right). It is interesting to note that the so-called essential amino acids that cannot be synthesized in human and other organisms generally appear in these extensions. Furthermore, the bottom extension of basic amino acids appears to be most divergent containing multiple pathways for lysine biosynthesis and multiple gene sets for arginine biosynthesis.

Valine/isoleucine biosynthesis, pyruvate => valine / 2-oxobutanoate => isoleucine (module M00019, complete in this genome):
(1) Pyruvate => (S)-2-Acetolactate. (S)-2-Acetolactate + CO2 <=> 2 Pyruvate (R00226, EC 2.2.1.6). Catalysed by acetolactate synthase I/II/III large subunit: PH4a_07970, ilvB (PH4a_08980), PH4a_16400; acetolactate synthase I/III small subunit: PH4a_08985; acetolactate synthase II small subunit: PH4a_07975.
(2) (S)-2-Acetolactate <=> 3-Hydroxy-3-methyl-2-oxobutanoic acid (R05071, EC 1.1.1.86). Catalysed by ketol-acid reductoisomerase: PH4a_08000.
(3) 3-Hydroxy-3-methyl-2-oxobutanoic acid => (R)-2,3-Dihydroxy-3-methylbutanoate. (R)-2,3-Dihydroxy-3-methylbutanoate + NADP+ <=> 3-Hydroxy-3-methyl-2-oxobutanoic acid + NADPH + H+ (R04440, EC 1.1.1.86). Catalysed by ketol-acid reductoisomerase: PH4a_08000.
  Alternative to steps 2-3: (S)-2-Acetolactate => (R)-2,3-Dihydroxy-3-methylbutanoate. (R)-2,3-Dihydroxy-3-methylbutanoate + NADP+ <=> (S)-2-Acetolactate + NADPH + H+ (R04439, EC 1.1.1.86). Catalysed by ketol-acid reductoisomerase: PH4a_08000.
(4) (R)-2,3-Dihydroxy-3-methylbutanoate => 3-Methyl-2-oxobutanoic acid. (R)-2,3-Dihydroxy-3-methylbutanoate <=> 3-Methyl-2-oxobutanoic acid + H2O (R04441, EC 4.2.1.9). Catalysed by dihydroxy-acid dehydratase: PH4a_07985.
(5) 3-Methyl-2-oxobutanoic acid <=> L-Valine. L-Valine + 2-Oxoglutarate <=> 3-Methyl-2-oxobutanoic acid + L-Glutamate (R01214, EC 2.6.1.42). Catalysed by branched-chain amino acid aminotransferase: PH4a_07980.
(6) New starting compound: 2-Oxobutanoate => (S)-2-Aceto-2-hydroxybutanoate. Pyruvate + 2-Oxobutanoate <=> (S)-2-Aceto-2-hydroxybutanoate + CO2 (R08648, EC 2.2.1.6). Catalysed by acetolactate synthase I/II/III large subunit: PH4a_07970, ilvB, PH4a_16400; acetolactate synthase I/III small subunit: PH4a_08985; acetolactate synthase II small subunit: PH4a_07975.
(7) (S)-2-Aceto-2-hydroxybutanoate <=> (R)-3-Hydroxy-3-methyl-2-oxopentanoate (R05069, EC 1.1.1.86). Catalysed by ketol-acid reductoisomerase: PH4a_08000.
(8) (R)-3-Hydroxy-3-methyl-2-oxopentanoate => (R)-2,3-Dihydroxy-3-methylpentanoate. (R)-2,3-Dihydroxy-3-methylpentanoate + NADP+ <=> (R)-3-Hydroxy-3-methyl-2-oxopentanoate + NADPH + H+ (R05068, EC 1.1.1.86). Catalysed by ketol-acid reductoisomerase: PH4a_08000.
(9) (R)-2,3-Dihydroxy-3-methylpentanoate => (S)-3-Methyl-2-oxopentanoic acid. (R)-2,3-Dihydroxy-3-methylpentanoate <=> (S)-3-Methyl-2-oxopentanoic acid + H2O (R05070, EC 4.2.1.9). Catalysed by dihydroxy-acid dehydratase: PH4a_07985.
(10) (S)-3-Methyl-2-oxopentanoic acid <=> L-Isoleucine. L-Isoleucine + 2-Oxoglutarate <=> (S)-3-Methyl-2-oxopentanoic acid + L-Glutamate (R02199, EC 2.6.1.42). Catalysed by branched-chain amino acid aminotransferase: PH4a_07980.

Lysine biosynthesis, succinyl-DAP pathway, aspartate => lysine (module M00016, complete in this genome):
(1) L-Aspartate => 4-Phospho-L-aspartate. ATP + L-Aspartate <=> ADP + 4-Phospho-L-aspartate (R00480, EC 2.7.2.4). Catalysed by aspartate kinase: PH4a_05325; bifunctional aspartokinase / homoserine dehydrogenase 1: PH4a_10020; bifunctional aspartokinase / homoserine dehydrogenase 2: metL (PH4a_07520).
(2) 4-Phospho-L-aspartate => L-Aspartate 4-semialdehyde. L-Aspartate 4-semialdehyde + Orthophosphate + NADP+ <=> 4-Phospho-L-aspartate + NADPH + H+ (R02291, EC 1.2.1.11). Catalysed by aspartate-semialdehyde dehydrogenase: asd (PH4a_07110).
(3) L-Aspartate 4-semialdehyde => (2S,4S)-4-Hydroxy-2,3,4,5-tetrahydrodipicolinate. L-Aspartate 4-semialdehyde + Pyruvate <=> (2S,4S)-4-Hydroxy-2,3,4,5-tetrahydrodipicolinate + H2O (R10147, EC 4.3.3.7). Catalysed by 4-hydroxy-tetrahydrodipicolinate synthase: PH4a_06190, PH4a_12605, PH4a_17470.
(4) (2S,4S)-4-Hydroxy-2,3,4,5-tetrahydrodipicolinate => 2,3,4,5-Tetrahydrodipicolinate. 2,3,4,5-Tetrahydrodipicolinate + NAD+ + H2O <=> (2S,4S)-4-Hydroxy-2,3,4,5-tetrahydrodipicolinate + NADH + H+ (R04198, EC 1.17.1.8). Catalysed by 4-hydroxy-tetrahydrodipicolinate reductase: PH4a_10115. Alternatively: 2,3,4,5-Tetrahydrodipicolinate + NADP+ + H2O <=> (2S,4S)-4-Hydroxy-2,3,4,5-tetrahydrodipicolinate + NADPH + H+ (R04199, EC 1.17.1.8). Catalysed by 4-hydroxy-tetrahydrodipicolinate reductase: PH4a_10115.
(5) 2,3,4,5-Tetrahydrodipicolinate => N-Succinyl-2-L-amino-6-oxoheptanedioate. Succinyl-CoA + 2,3,4,5-Tetrahydrodipicolinate + H2O <=> CoA + N-Succinyl-2-L-amino-6-oxoheptanedioate (R04365, EC 2.3.1.117). Catalysed by 2,3,4,5-tetrahydropyridine-2,6-dicarboxylate N-succinyltransferase: dapD (PH4a_03690).
(6) N-Succinyl-2-L-amino-6-oxoheptanedioate => N-Succinyl-LL-2,6-diaminoheptanedioate. N-Succinyl-LL-2,6-diaminoheptanedioate + 2-Oxoglutarate <=> N-Succinyl-2-L-amino-6-oxoheptanedioate + L-Glutamate (R04475, EC 2.6.1.17). Catalysed by acetylornithine/N-succinyldiaminopimelate aminotransferase: PH4a_05675.
(7) N-Succinyl-LL-2,6-diaminoheptanedioate => LL-2,6-Diaminoheptanedioate. N-Succinyl-LL-2,6-diaminoheptanedioate + H2O <=> Succinate + LL-2,6-Diaminoheptanedioate (R02734, EC 3.5.1.18). Catalysed by succinyl-diaminopimelate desuccinylase: PH4a_17410.
(8) LL-2,6-Diaminoheptanedioate <=> meso-2,6-Diaminoheptanedioate (R02735, EC 5.1.1.7). Catalysed by diaminopimelate epimerase: PH4a_08150.
(9) meso-2,6-Diaminoheptanedioate => L-Lysine. meso-2,6-Diaminoheptanedioate <=> L-Lysine + CO2 (R00451, EC 4.1.1.20). Catalysed by diaminopimelate decarboxylase: PH4a_11445.

Methionine biosynthesis, aspartate => homoserine => methionine (module M00017, complete in this genome):
(1) L-Aspartate => 4-Phospho-L-aspartate. Reaction R00480 (PH4a_05325, PH4a_10020, metL), as in step 1 of module M00016.
(2) 4-Phospho-L-aspartate => L-Aspartate 4-semialdehyde. Reaction R02291 (asd), as in step 2 of module M00016.
(3) L-Aspartate 4-semialdehyde => L-Homoserine. L-Homoserine + NAD+ <=> L-Aspartate 4-semialdehyde + NADH + H+ (R01773, EC 1.1.1.3). Catalysed by bifunctional aspartokinase / homoserine dehydrogenase 1: PH4a_10020; bifunctional aspartokinase / homoserine dehydrogenase 2: metL. Alternatively: L-Homoserine + NADP+ <=> L-Aspartate 4-semialdehyde + NADPH + H+ (R01775, EC 1.1.1.3). Catalysed by bifunctional aspartokinase / homoserine dehydrogenase 1: PH4a_10020; bifunctional aspartokinase / homoserine dehydrogenase 2: metL.
(4) L-Homoserine => O-Succinyl-L-homoserine. Succinyl-CoA + L-Homoserine <=> CoA + O-Succinyl-L-homoserine (R01777, EC 2.3.1.46). Catalysed by homoserine O-succinyltransferase/O-acetyltransferase: PH4a_05375.
(5) O-Succinyl-L-homoserine => L-Cystathionine. O-Succinyl-L-homoserine + L-Cysteine <=> L-Cystathionine + Succinate (R03260, EC 2.5.1.48). Catalysed by cystathionine gamma-synthase: PH4a_07515.
(6) From the product of step 3: L-Homoserine => O-Phospho-L-homoserine. ATP + L-Homoserine <=> ADP + O-Phospho-L-homoserine (R01771, EC 2.7.1.39). Catalysed by homoserine kinase: PH4a_10025.
(7) O-Phospho-L-homoserine => L-Cystathionine. Reaction R13363. No gene is listed for this step.
(8) L-Cystathionine => L-Homocysteine. L-Cystathionine + H2O <=> L-Homocysteine + Ammonia + Pyruvate (R01286, EC 4.4.1.13). Catalysed by cysteine-S-conjugate beta-lyase: PH4a_10155, metC (PH4a_12585); cysteine-S-conjugate beta-lyase: PH4a_09550.
(9) L-Homocysteine => L-Methionine. 5-Methyltetrahydrofolate + L-Homocysteine <=> Tetrahydrofolate + L-Methionine (R00946, EC 2.1.1.13). Catalysed by 5-methyltetrahydrofolate--homocysteine methyltransferase: PH4a_05340. Alternatively: 5-Methyltetrahydropteroyltri-L-glutamate + L-Homocysteine <=> Tetrahydropteroyltri-L-glutamate + L-Methionine (R04405, EC 2.1.1.14). Catalysed by 5-methyltetrahydropteroyltriglutamate--homocysteine methyltransferase: PH4a_09035.

Histidine biosynthesis, PRPP => histidine (module M00026, complete in this genome):
(1) 5-Phospho-alpha-D-ribose 1-diphosphate => 1-(5-Phospho-D-ribosyl)-ATP. 1-(5-Phospho-D-ribosyl)-ATP + Diphosphate <=> ATP + 5-Phospho-alpha-D-ribose 1-diphosphate (R01071, EC 2.4.2.17). Catalysed by ATP phosphoribosyltransferase: PH4a_12805.
(2) 1-(5-Phospho-D-ribosyl)-ATP => Phosphoribosyl-AMP. 1-(5-Phospho-D-ribosyl)-ATP + H2O <=> Phosphoribosyl-AMP + Diphosphate (R04035, EC 3.6.1.31). Catalysed by phosphoribosyl-AMP cyclohydrolase / phosphoribosyl-ATP pyrophosphohydrolase: PH4a_12770.
(3) Phosphoribosyl-AMP => 5-(5-Phospho-D-ribosylaminoformimino)-1-(5-phosphoribosyl)-imidazole-4-carboxamide. Phosphoribosyl-AMP + H2O <=> 5-(5-Phospho-D-ribosylaminoformimino)-1-(5-phosphoribosyl)-imidazole-4-carboxamide (R04037, EC 3.5.4.19). Catalysed by phosphoribosyl-AMP cyclohydrolase / phosphoribosyl-ATP pyrophosphohydrolase: PH4a_12770.
(4) 5-(5-Phospho-D-ribosylaminoformimino)-1-(5-phosphoribosyl)-imidazole-4-carboxamide <=> N-(5'-Phospho-D-1'-ribulosylformimino)-5-amino-1-(5''-phospho-D-ribosyl)-4-imidazolecarboxamide (R04640, EC 5.3.1.16). Catalysed by phosphoribosylformimino-5-aminoimidazole carboxamide ribotide isomerase: hisA (PH4a_12780).
(5) N-(5'-Phospho-D-1'-ribulosylformimino)-5-amino-1-(5''-phospho-D-ribosyl)-4-imidazolecarboxamide => D-erythro-1-(Imidazol-4-yl)glycerol 3-phosphate. N-(5'-Phospho-D-1'-ribulosylformimino)-5-amino-1-(5''-phospho-D-ribosyl)-4-imidazolecarboxamide + L-Glutamine <=> D-erythro-1-(Imidazol-4-yl)glycerol 3-phosphate + 1-(5'-Phosphoribosyl)-5-amino-4-imidazolecarboxamide + L-Glutamate (R04558, EC 4.3.2.10). Catalysed by imidazole glycerol-phosphate synthase subunit HisF: hisF (PH4a_12775); imidazole glycerol-phosphate synthase subunit HisH: hisH (PH4a_12785).
(6) D-erythro-1-(Imidazol-4-yl)glycerol 3-phosphate => 3-(Imidazol-4-yl)-2-oxopropyl phosphate. D-erythro-1-(Imidazol-4-yl)glycerol 3-phosphate <=> 3-(Imidazol-4-yl)-2-oxopropyl phosphate + H2O (R03457, EC 4.2.1.19). Catalysed by imidazoleglycerol-phosphate dehydratase / histidinol-phosphatase: PH4a_12790.
(7) 3-(Imidazol-4-yl)-2-oxopropyl phosphate => L-Histidinol phosphate. L-Histidinol phosphate + 2-Oxoglutarate <=> 3-(Imidazol-4-yl)-2-oxopropyl phosphate + L-Glutamate (R03243, EC 2.6.1.9). Catalysed by histidinol-phosphate aminotransferase: PH4a_12795, PH4a_16640.
(8) L-Histidinol phosphate => L-Histidinol. L-Histidinol phosphate + H2O <=> L-Histidinol + Orthophosphate (R03013, EC 3.1.3.15). Catalysed by imidazoleglycerol-phosphate dehydratase / histidinol-phosphatase: PH4a_12790.
(9) L-Histidinol => L-Histidinal. L-Histidinol + NAD+ <=> L-Histidinal + NADH + H+ (R03012, EC 1.1.1.23). Catalysed by histidinol dehydrogenase: hisD (PH4a_12800).
(10) L-Histidinal => L-Histidine. L-Histidinal + H2O + NAD+ <=> L-Histidine + NADH + H+ (R01163, EC 1.1.1.23). Catalysed by histidinol dehydrogenase: hisD.

Shikimate pathway, phosphoenolpyruvate + erythrose-4P => chorismate (module M00022, complete in this genome):
(1) Phosphoenolpyruvate + D-Erythrose 4-phosphate => 2-Dehydro-3-deoxy-D-arabino-heptonate 7-phosphate. Phosphoenolpyruvate + D-Erythrose 4-phosphate + H2O <=> 2-Dehydro-3-deoxy-D-arabino-heptonate 7-phosphate + Orthophosphate (R01826, EC 2.5.1.54). Catalysed by 3-deoxy-7-phosphoheptulonate synthase: PH4a_11660, PH4a_12305, PH4a_14330.
(2) 2-Dehydro-3-deoxy-D-arabino-heptonate 7-phosphate => 3-Dehydroquinate. 2-Dehydro-3-deoxy-D-arabino-heptonate 7-phosphate <=> 3-Dehydroquinate + Orthophosphate (R03083, EC 4.2.3.4). Catalysed by 3-dehydroquinate synthase: PH4a_06685.
(3) 3-Dehydroquinate => 3-Dehydroshikimate. 3-Dehydroquinate <=> 3-Dehydroshikimate + H2O (R03084, EC 4.2.1.10). Catalysed by 3-dehydroquinate dehydratase II: aroQ (PH4a_09575).
(4) 3-Dehydroshikimate => Shikimate. Shikimate + NADP+ <=> 3-Dehydroshikimate + NADPH + H+ (R02413, EC 1.1.1.25). Catalysed by shikimate dehydrogenase: PH4a_07905.
(5) Shikimate => Shikimate 3-phosphate. ATP + Shikimate <=> ADP + Shikimate 3-phosphate (R02412, EC 2.7.1.71). Catalysed by shikimate kinase: PH4a_06680, PH4a_11550.
(6) Shikimate 3-phosphate => 5-O-(1-Carboxyvinyl)-3-phosphoshikimate. Phosphoenolpyruvate + Shikimate 3-phosphate <=> Orthophosphate + 5-O-(1-Carboxyvinyl)-3-phosphoshikimate (R03460, EC 2.5.1.19). Catalysed by 3-phosphoshikimate 1-carboxyvinyltransferase: aroA (PH4a_13050).
(7) 5-O-(1-Carboxyvinyl)-3-phosphoshikimate => Chorismate. 5-O-(1-Carboxyvinyl)-3-phosphoshikimate <=> Chorismate + Orthophosphate (R01714, EC 4.2.3.5). Catalysed by chorismate synthase: PH4a_00775.

Tryptophan biosynthesis, chorismate => tryptophan (module M00023, complete in this genome):
(1) Chorismate => Anthranilate. Chorismate + Ammonia <=> Anthranilate + Pyruvate + H2O (R00985, EC 4.1.3.27). Catalysed by anthranilate synthase component I: PH4a_14795; anthranilate synthase component II: PH4a_14790. Alternatively: Chorismate + L-Glutamine <=> Anthranilate + Pyruvate + L-Glutamate (R00986, EC 4.1.3.27). Catalysed by anthranilate synthase component I: PH4a_14795; anthranilate synthase component II: PH4a_14790.
(2) Anthranilate => N-(5-Phospho-D-ribosyl)anthranilate. N-(5-Phospho-D-ribosyl)anthranilate + Diphosphate <=> Anthranilate + 5-Phospho-alpha-D-ribose 1-diphosphate (R01073, EC 2.4.2.18). Catalysed by anthranilate phosphoribosyltransferase: trpD (PH4a_14785).
(3) N-(5-Phospho-D-ribosyl)anthranilate <=> 1-(2-Carboxyphenylamino)-1-deoxy-D-ribulose 5-phosphate (R03509, EC 5.3.1.24). Catalysed by indole-3-glycerol phosphate synthase / phosphoribosylanthranilate isomerase: PH4a_14780.
(4) 1-(2-Carboxyphenylamino)-1-deoxy-D-ribulose 5-phosphate => Indoleglycerol phosphate. 1-(2-Carboxyphenylamino)-1-deoxy-D-ribulose 5-phosphate <=> Indoleglycerol phosphate + CO2 + H2O (R03508, EC 4.1.1.48). Catalysed by indole-3-glycerol phosphate synthase / phosphoribosylanthranilate isomerase: PH4a_14780.
(5) Indoleglycerol phosphate => L-Tryptophan. L-Serine + Indoleglycerol phosphate <=> L-Tryptophan + D-Glyceraldehyde 3-phosphate + H2O (R02722, EC 4.2.1.20). Catalysed by tryptophan synthase alpha chain: PH4a_14770; tryptophan synthase beta chain: trpB (PH4a_14775).

Glycolysis, core module involving three-carbon compounds (module M00002, complete in this genome):
(1) Glycerone phosphate <=> D-Glyceraldehyde 3-phosphate. D-Glyceraldehyde 3-phosphate <=> Glycerone phosphate (R01015, EC 5.3.1.1). Catalysed by triosephosphate isomerase (TIM): PH4a_07430.
(2) D-Glyceraldehyde 3-phosphate <=> 3-Phospho-D-glyceroyl phosphate. D-Glyceraldehyde 3-phosphate + Orthophosphate + NAD+ <=> 3-Phospho-D-glyceroyl phosphate + NADH + H+ (R01061, EC 1.2.1.12). Catalysed by glyceraldehyde 3-phosphate dehydrogenase (phosphorylating): PH4a_16855.
(3) 3-Phospho-D-glyceroyl phosphate <=> 3-Phospho-D-glycerate. ATP + 3-Phospho-D-glycerate <=> ADP + 3-Phospho-D-glyceroyl phosphate (R01512, EC 2.7.2.3). Catalysed by phosphoglycerate kinase: PH4a_11140.
(4) 3-Phospho-D-glycerate <=> 2-Phospho-D-glycerate. 2-Phospho-D-glycerate <=> 3-Phospho-D-glycerate (R01518, EC 5.4.2.11). Catalysed by 2,3-bisphosphoglycerate-dependent phosphoglycerate mutase: PH4a_12310; 2,3-bisphosphoglycerate-dependent phosphoglycerate mutase: PH4a_10000.
(5) 2-Phospho-D-glycerate <=> Phosphoenolpyruvate. 2-Phospho-D-glycerate <=> Phosphoenolpyruvate + H2O (R00658, EC 4.2.1.11). Catalysed by enolase 1/2/3: PH4a_11070.
(6) Phosphoenolpyruvate => Pyruvate. ATP + Pyruvate <=> ADP + Phosphoenolpyruvate (R00200, EC 2.7.1.40). Catalysed by pyruvate kinase: pyk (PH4a_04320), PH4a_14420, pyk (PH4a_16160).

Ornithine biosynthesis, glutamate => ornithine (module M00028, complete in this genome):
(1) L-Glutamate => N-Acetyl-L-glutamate. Acetyl-CoA + L-Glutamate <=> CoA + N-Acetyl-L-glutamate (R00259, EC 2.3.1.1). Catalysed by amino-acid N-acetyltransferase: PH4a_03800.
(2) N-Acetyl-L-glutamate => N-Acetyl-L-glutamate 5-phosphate. ATP + N-Acetyl-L-glutamate <=> ADP + N-Acetyl-L-glutamate 5-phosphate (R02649, EC 2.7.2.8). Catalysed by acetylglutamate kinase: argB (PH4a_07585).
(3) N-Acetyl-L-glutamate 5-phosphate => N-Acetyl-L-glutamate 5-semialdehyde. N-Acetyl-L-glutamate 5-semialdehyde + Orthophosphate + NADP+ <=> N-Acetyl-L-glutamate 5-phosphate + NADPH + H+ (R03443, EC 1.2.1.38). Catalysed by N-acetyl-gamma-glutamyl-phosphate reductase: PH4a_07580.
(4) N-Acetyl-L-glutamate 5-semialdehyde => N-Acetylornithine. N-Acetylornithine + 2-Oxoglutarate <=> N-Acetyl-L-glutamate 5-semialdehyde + L-Glutamate (R02283, EC 2.6.1.11). Catalysed by acetylornithine/N-succinyldiaminopimelate aminotransferase: PH4a_05675.
(5) N-Acetylornithine => L-Ornithine. N-Acetylornithine + H2O <=> Acetate + L-Ornithine (R00669, EC 3.5.1.16). Catalysed by acetylornithine deacetylase: PH4a_07575.

Pentose phosphate pathway, non-oxidative phase, fructose-6P => ribose-5P (module M00007, complete in this genome):
(1) D-Fructose 6-phosphate + D-Glyceraldehyde 3-phosphate <=> D-Erythrose 4-phosphate + D-Xylulose 5-phosphate (R01067, EC 2.2.1.1). Catalysed by transketolase: tkt (PH4a_11130).
(2) D-Erythrose 4-phosphate + D-Fructose 6-phosphate <=> Sedoheptulose 7-phosphate + D-Glyceraldehyde 3-phosphate. Sedoheptulose 7-phosphate + D-Glyceraldehyde 3-phosphate <=> D-Erythrose 4-phosphate + D-Fructose 6-phosphate (R08575, EC 2.2.1.2). Catalysed by transaldolase: tal (PH4a_10045).
(3) Sedoheptulose 7-phosphate + D-Glyceraldehyde 3-phosphate <=> D-Ribose 5-phosphate + D-Xylulose 5-phosphate (R01641, EC 2.2.1.1). Catalysed by transketolase: tkt.
(4) D-Xylulose 5-phosphate <=> D-Ribulose 5-phosphate. D-Ribulose 5-phosphate <=> D-Xylulose 5-phosphate (R01529, EC 5.1.3.1). Catalysed by ribulose-phosphate 3-epimerase: PH4a_06700.
(5) D-Ribulose 5-phosphate <=> D-Ribose 5-phosphate. D-Ribose 5-phosphate <=> D-Ribulose 5-phosphate (R01056, EC 5.3.1.6). Catalysed by ribose 5-phosphate isomerase A: PH4a_02140; ribose 5-phosphate isomerase B: PH4a_04580.

Serine biosynthesis, glycerate-3P => serine (module M00020, complete in this genome):
(1) 3-Phospho-D-glycerate <=> 3-Phosphonooxypyruvate. 3-Phospho-D-glycerate + NAD+ <=> 3-Phosphonooxypyruvate + NADH + H+ (R01513, EC 1.1.1.95). Catalysed by D-3-phosphoglycerate dehydrogenase / 2-oxoglutarate reductase: PH4a_02135.
(2) 3-Phosphonooxypyruvate <=> O-Phospho-L-serine. O-Phospho-L-serine + 2-Oxoglutarate <=> 3-Phosphonooxypyruvate + L-Glutamate (R04173, EC 2.6.1.52). Catalysed by phosphoserine aminotransferase: PH4a_13045.
(3) O-Phospho-L-serine => L-Serine. O-Phospho-L-serine + H2O <=> L-Serine + Orthophosphate (R00582, EC 3.1.3.3). Catalysed by phosphoserine phosphatase: serB (PH4a_04465).

Phenylalanine biosynthesis, chorismate => phenylpyruvate => phenylalanine (module M00024, complete in this genome):
(1) Chorismate <=> Prephenate (R01715, EC 5.4.99.5). Catalysed by chorismate mutase / prephenate dehydratase: pheA (PH4a_11675); chorismate mutase / prephenate dehydrogenase: tyrA (PH4a_11665).
(2) Prephenate => Phenylpyruvate. Prephenate <=> Phenylpyruvate + H2O + CO2 (R01373, EC 4.2.1.51). Catalysed by chorismate mutase / prephenate dehydratase: pheA.
(3) Phenylpyruvate => L-Phenylalanine. L-Phenylalanine + 2-Oxoglutarate <=> Phenylpyruvate + L-Glutamate (R00694, EC 2.6.1.1, 2.6.1.57, 2.6.1.9). Catalysed by aspartate aminotransferase: PH4a_13145; histidinol-phosphate aminotransferase: PH4a_12795, PH4a_16640; aromatic-amino-acid transaminase: PH4a_05265.

Tyrosine biosynthesis, chorismate => HPP => tyrosine (module M00025, complete in this genome):
(1) Chorismate => Prephenate. Reaction R01715 (pheA, tyrA), as in step 1 of module M00024.
(2) Prephenate => 3-(4-Hydroxyphenyl)pyruvate. Prephenate + NAD+ <=> 3-(4-Hydroxyphenyl)pyruvate + CO2 + NADH + H+ (R01728, EC 1.3.1.12). Catalysed by chorismate mutase / prephenate dehydrogenase: tyrA.
(3) 3-(4-Hydroxyphenyl)pyruvate => L-Tyrosine. L-Tyrosine + 2-Oxoglutarate <=> 3-(4-Hydroxyphenyl)pyruvate + L-Glutamate (R00734, EC 2.6.1.1, 2.6.1.57, 2.6.1.9). Catalysed by aspartate aminotransferase: PH4a_13145; histidinol-phosphate aminotransferase: PH4a_12795, PH4a_16640; aromatic-amino-acid transaminase: PH4a_05265.

Citrate cycle, first carbon oxidation, oxaloacetate => 2-oxoglutarate (module M00010, complete in this genome):
(1) Oxaloacetate + Acetyl-CoA => Citrate. Citrate + CoA <=> Acetyl-CoA + H2O + Oxaloacetate (R00351, EC 2.3.3.1). Catalysed by citrate synthase: gltA (PH4a_12170).
(2) Citrate => Isocitrate. Citrate <=> cis-Aconitate + H2O (R01325, EC 4.2.1.3). Catalysed by aconitate hydratase 2 / 2-methylisocitrate dehydratase: acnB (PH4a_02175); aconitate hydratase A / 2-methylisocitrate dehydratase: acnA (PH4a_14860). Then: Isocitrate <=> cis-Aconitate + H2O (R01900, EC 4.2.1.3). Catalysed by aconitate hydratase 2 / 2-methylisocitrate dehydratase: acnB; aconitate hydratase A / 2-methylisocitrate dehydratase: acnA. Alternatively: Citrate <=> Isocitrate (R01324, EC 4.2.1.3). Catalysed by aconitate hydratase 2 / 2-methylisocitrate dehydratase: acnB; aconitate hydratase A / 2-methylisocitrate dehydratase: acnA.
(3) Isocitrate => 2-Oxoglutarate. Isocitrate + NADP+ <=> Oxalosuccinate + NADPH + H+ (R01899, EC 1.1.1.42). Catalysed by isocitrate dehydrogenase: PH4a_13775. Then: Oxalosuccinate <=> 2-Oxoglutarate + CO2 (R00268, EC 1.1.1.42). Catalysed by isocitrate dehydrogenase: PH4a_13775. Alternatively: Isocitrate + NADP+ <=> 2-Oxoglutarate + CO2 + NADPH + H+ (R00267, EC 1.1.1.42). Catalysed by isocitrate dehydrogenase: PH4a_13775.

Proline biosynthesis, glutamate => proline (module M00015, complete in this genome):
(1) L-Glutamate => L-Glutamyl 5-phosphate. ATP + L-Glutamate <=> ADP + L-Glutamyl 5-phosphate (R00239, EC 2.7.2.11). Catalysed by glutamate 5-kinase: PH4a_11540.
(2) L-Glutamyl 5-phosphate => L-Glutamate 5-semialdehyde. L-Glutamate 5-semialdehyde + Orthophosphate + NADP+ <=> L-Glutamyl 5-phosphate + NADPH + H+ (R03313, EC 1.2.1.41). Catalysed by glutamate-5-semialdehyde dehydrogenase: proA (PH4a_11545).
(3) L-Glutamate 5-semialdehyde => (S)-1-Pyrroline-5-carboxylate. L-Glutamate 5-semialdehyde <=> (S)-1-Pyrroline-5-carboxylate + H2O (R03314). Non-enzymatic.
(4) (S)-1-Pyrroline-5-carboxylate => L-Proline. L-Proline + NADP+ <=> (S)-1-Pyrroline-5-carboxylate + NADPH + H+ (R01251, EC 1.5.1.2). Catalysed by pyrroline-5-carboxylate reductase: PH4a_11385.

Arginine biosynthesis, ornithine => arginine (module M00844, complete in this genome):
(1) Carbamoyl phosphate + L-Ornithine => L-Citrulline. Carbamoyl phosphate + L-Ornithine <=> Orthophosphate + L-Citrulline (R01398, EC 2.1.3.3). Catalysed by ornithine carbamoyltransferase: argF (PH4a_08705), argF (PH4a_08960).
(2) L-Citrulline + L-Aspartate => N-(L-Arginino)succinate. ATP + L-Citrulline + L-Aspartate <=> AMP + Diphosphate + N-(L-Arginino)succinate (R01954, EC 6.3.4.5). Catalysed by argininosuccinate synthase: PH4a_07590.
(3) N-(L-Arginino)succinate => L-Arginine + Fumarate. N-(L-Arginino)succinate <=> Fumarate + L-Arginine (R01086, EC 4.3.2.1). Catalysed by argininosuccinate lyase: PH4a_07595.

Cysteine biosynthesis, serine => cysteine (module M00021, complete in this genome):
(1) L-Serine => O-Acetyl-L-serine. L-Serine + Acetyl-CoA <=> O-Acetyl-L-serine + CoA (R00586, EC 2.3.1.30). Catalysed by serine O-acetyltransferase: PH4a_07340.
(2) O-Acetyl-L-serine + Hydrogen sulfide => L-Cysteine. O-Acetyl-L-serine + Hydrogen sulfide <=> L-Cysteine + Acetate (R00897, EC 2.5.1.47). Catalysed by cysteine synthase: cysK (PH4a_01335).

Isoleucine biosynthesis, pyruvate => 2-oxobutanoate (module M00535, partly present):
(1) Pyruvate => (R)-2-Methylmalate. Reaction R07399. No gene is listed for this step.
(2) (R)-2-Methylmalate => 2-Methylmaleate. (R)-2-Methylmalate <=> 2-Methylmaleate + H2O (R03896, EC 4.2.1.35). Catalysed by 3-isopropylmalate/(R)-2-methylmalate dehydratase large subunit: leuC (PH4a_02400); 3-isopropylmalate/(R)-2-methylmalate dehydratase small subunit: leuD (PH4a_02405).
(3) 2-Methylmaleate => D-erythro-3-Methylmalate. 2-Methylmaleate + H2O <=> D-erythro-3-Methylmalate (R03898, EC 4.2.1.35). Catalysed by 3-isopropylmalate/(R)-2-methylmalate dehydratase large subunit: leuC; 3-isopropylmalate/(R)-2-methylmalate dehydratase small subunit: leuD.
(4) D-erythro-3-Methylmalate => 2-Oxobutanoate. 2-Oxobutanoate + CO2 + NADH + H+ <=> D-erythro-3-Methylmalate + NAD+ (R00994, EC 1.1.1.85). Catalysed by 3-isopropylmalate dehydrogenase: leuB (PH4a_02395).

Cysteine biosynthesis, methionine => cysteine (module M00609, partly present):
(1) L-Methionine => S-Adenosyl-L-methionine. Orthophosphate + Diphosphate + S-Adenosyl-L-methionine <=> ATP + L-Methionine + H2O (R00177, EC 2.5.1.6). Catalysed by S-adenosylmethionine synthetase: metK (PH4a_02435).
(2) S-Adenosyl-L-methionine => S-Adenosyl-L-homocysteine. Reaction R10404. No gene is listed for this step.
(3) S-Adenosyl-L-homocysteine => S-Ribosyl-L-homocysteine. S-Adenosyl-L-homocysteine + H2O <=> S-Ribosyl-L-homocysteine + Adenine (R00194, EC 3.2.2.9). Catalysed by adenosylhomocysteine nucleosidase: PH4a_11040.
(4) S-Ribosyl-L-homocysteine => L-Homocysteine. S-Ribosyl-L-homocysteine <=> (S)-4,5-Dihydroxypentane-2,3-dione + L-Homocysteine (R01291, EC 4.4.1.21). Catalysed by S-ribosylhomocysteine lyase: PH4a_11615.
(5) L-Homocysteine => L-Cystathionine. Reaction R10305. No gene is listed for this step.
(6) L-Cystathionine => L-Cysteine. Reaction R01001. No gene is listed for this step.

Formaldehyde assimilation, ribulose monophosphate pathway (module M00345, partly present):
(1) D-Ribulose 5-phosphate + Formaldehyde <=> D-arabino-Hex-3-ulose 6-phosphate. Reaction R05338. No gene is listed for this step.
(2) D-arabino-Hex-3-ulose 6-phosphate <=> D-Fructose 6-phosphate. Reaction R05339. No gene is listed for this step.
(3) D-Fructose 6-phosphate <=> D-Fructose 1,6-bisphosphate. ATP + D-Fructose 6-phosphate <=> ADP + D-Fructose 1,6-bisphosphate (R00756, EC 2.7.1.11). Catalysed by 6-phosphofructokinase 1: pfkA (PH4a_07420).
(4) D-Fructose 1,6-bisphosphate <=> D-Glyceraldehyde 3-phosphate. D-Fructose 1,6-bisphosphate <=> Glycerone phosphate + D-Glyceraldehyde 3-phosphate (R01068, EC 4.1.2.13). Catalysed by fructose-bisphosphate aldolase, class II: PH4a_11145; fructose-bisphosphate aldolase, class I: PH4a_17615.

Further reactions:
  N-Acetyl-L-citrulline => L-Citrulline. N-Acetyl-L-citrulline + H2O <=> Acetate + L-Citrulline (R09107, EC 3.5.1.16). Catalysed by acetylornithine deacetylase: PH4a_07575.
  L-2-Amino-6-oxoheptanedioate => meso-2,6-Diaminoheptanedioate. meso-2,6-Diaminoheptanedioate + NADP+ + H2O <=> L-2-Amino-6-oxoheptanedioate + Ammonia + NADPH + H+ (R02755, EC 1.4.1.16). Catalysed by diaminopimelate dehydrogenase: PH4a_10775.
  L-Threonine => 2-Oxobutanoate. L-Threonine <=> 2-Oxobutanoate + Ammonia (R00996, EC 4.3.1.19). Catalysed by threonine dehydratase: ilvA (PH4a_07990).
  O-Phospho-L-homoserine => L-Threonine. O-Phospho-L-homoserine + H2O <=> L-Threonine + Orthophosphate (R01466, EC 4.2.3.1). Catalysed by threonine synthase: PH4a_10030.
  Prephenate => L-Arogenate. Oxaloacetate + L-Arogenate <=> L-Aspartate + Prephenate (R01731, EC 2.6.1.57). Catalysed by aromatic-amino-acid transaminase: PH4a_05265.
  L-Arogenate => L-Phenylalanine. L-Arogenate <=> L-Phenylalanine + H2O + CO2 (R00691, EC 4.2.1.51). Catalysed by chorismate mutase / prephenate dehydratase: pheA.
  D-Ribose 5-phosphate => 5-Phospho-alpha-D-ribose 1-diphosphate. ATP + D-Ribose 5-phosphate <=> AMP + 5-Phospho-alpha-D-ribose 1-diphosphate (R01049, EC 2.7.6.1). Catalysed by ribose-phosphate pyrophosphokinase: PH4a_16370.
  3-Methyl-2-oxobutanoic acid => alpha-Isopropylmalate. alpha-Isopropylmalate + CoA <=> Acetyl-CoA + 3-Methyl-2-oxobutanoic acid + H2O (R01213, EC 2.3.3.13). Catalysed by 2-isopropylmalate synthase: PH4a_02390.
  alpha-Isopropylmalate => (2R,3S)-3-Isopropylmalate. (2R,3S)-3-Isopropylmalate <=> alpha-Isopropylmalate (R10170, EC 4.2.1.33). Catalysed by 3-isopropylmalate/(R)-2-methylmalate dehydratase large subunit: leuC; 3-isopropylmalate/(R)-2-methylmalate dehydratase small subunit: leuD.
  (2R,3S)-3-Isopropylmalate => 4-Methyl-2-oxopentanoate. (2R,3S)-3-Isopropylmalate + NAD+ <=> 4-Methyl-2-oxopentanoate + CO2 + NADH + H+ (R10052, EC 1.1.1.85). Catalysed by 3-isopropylmalate dehydrogenase: leuB.
  L-Aspartate <=> Oxaloacetate. L-Aspartate + 2-Oxoglutarate <=> Oxaloacetate + L-Glutamate (R00355, EC 2.6.1.1). Catalysed by aspartate aminotransferase: PH4a_13145.
  L-Aspartate => L-Asparagine. ATP + L-Aspartate + Ammonia <=> AMP + Diphosphate + L-Asparagine (R00483, EC 6.3.1.1). Catalysed by aspartate--ammonia ligase: PH4a_06795.
  L-Glutamate => L-Glutamine. ATP + L-Glutamate + Ammonia <=> ADP + Orthophosphate + L-Glutamine (R00253, EC 6.3.1.2). Catalysed by glutamine synthetase: glnA (PH4a_05960).
  L-Glutamine => L-Glutamate. 2 L-Glutamate + NADP+ <=> L-Glutamine + 2-Oxoglutarate + NADPH + H+ (R00114, EC 1.4.1.13). Catalysed by glutamate synthase (NADPH) large chain: PH4a_09805; glutamate synthase (NADPH) small chain: PH4a_09800.
  L-Threonine <=> Glycine. L-Threonine <=> Glycine + Acetaldehyde (R00751, EC 4.1.2.48). Catalysed by threonine aldolase: PH4a_15165.
  Glycine <=> L-Serine. 5,10-Methylenetetrahydrofolate + Glycine + H2O <=> Tetrahydrofolate + L-Serine (R00945, EC 2.1.2.1). Catalysed by glycine hydroxymethyltransferase: PH4a_01560.
  L-Serine => Pyruvate. L-Serine <=> Pyruvate + Ammonia (R00220, EC 4.3.1.17, 4.3.1.19). Catalysed by L-serine dehydratase: PH4a_12830, PH4a_17690; threonine dehydratase: ilvA.
  2-Oxoglutarate <=> L-Glutamate. L-Alanine + 2-Oxoglutarate <=> Pyruvate + L-Glutamate (R00258, EC 2.6.1.2). Catalysed by alanine-synthesizing transaminase: PH4a_00535.
  (S)-1-Pyrroline-5-carboxylate => L-Proline. L-Proline + NAD+ <=> (S)-1-Pyrroline-5-carboxylate + NADH + H+ (R01248, EC 1.5.1.2). Catalysed by pyrroline-5-carboxylate reductase: PH4a_11385.
  O-Phospho-L-serine => L-Cysteine. O-Phospho-L-serine + Hydrogen sulfide <=> L-Cysteine + Orthophosphate (R07274, EC 2.5.1.47). Catalysed by cysteine synthase: cysK.
  O-Acetyl-L-serine => S-Sulfo-L-cysteine. O-Acetyl-L-serine + Thiosulfate <=> S-Sulfo-L-cysteine + Acetate (R03132, EC 2.5.1.144). Catalysed by S-sulfo-L-cysteine synthase (O-acetyl-L-serine-dependent): cysM (PH4a_01355).
  L-Histidinol => L-Histidine. L-Histidinol + 2 NAD+ + H2O <=> L-Histidine + 2 NADH + 2 H+ (R01158, EC 1.1.1.23). Catalysed by histidinol dehydrogenase: hisD.
  L-Leucine <=> 4-Methyl-2-oxopentanoate. L-Leucine + 2-Oxoglutarate <=> 4-Methyl-2-oxopentanoate + L-Glutamate (R01090, EC 2.6.1.42). Catalysed by branched-chain amino acid aminotransferase: PH4a_07980.

Modules complete in this genome:
  Lysine biosynthesis, DAP dehydrogenase pathway, aspartate => lysine (M00526)
  Valine/isoleucine biosynthesis, pyruvate => valine / 2-oxobutanoate => isoleucine (M00019)
  Serine biosynthesis, glycerate-3P => serine (M00020)
  Cysteine biosynthesis, serine => cysteine (M00021)
  Shikimate pathway, phosphoenolpyruvate + erythrose-4P => chorismate (M00022)
  Tryptophan biosynthesis, chorismate => tryptophan (M00023)
  Phenylalanine biosynthesis, chorismate => phenylpyruvate => phenylalanine (M00024)
  Tyrosine biosynthesis, chorismate => HPP => tyrosine (M00025)
  Histidine biosynthesis, PRPP => histidine (M00026)
  Ornithine biosynthesis, glutamate => ornithine (M00028)
  Citrate cycle, first carbon oxidation, oxaloacetate => 2-oxoglutarate (M00010)
  Glycolysis, core module involving three-carbon compounds (M00002)
  PRPP biosynthesis, ribose-5P => PRPP (M00005)
  Pentose phosphate pathway, non-oxidative phase, fructose-6P => ribose-5P (M00007)
  Proline biosynthesis, glutamate => proline (M00015)
  Lysine biosynthesis, succinyl-DAP pathway, aspartate => lysine (M00016)
  Methionine biosynthesis, aspartate => homoserine => methionine (M00017)
  Threonine biosynthesis, aspartate => homoserine => threonine (M00018)
  Isoleucine biosynthesis, threonine => 2-oxobutanoate => isoleucine (M00570)
  Leucine biosynthesis, 2-oxoisovalerate => 2-oxoisocaproate (M00432)
  Arginine biosynthesis, ornithine => arginine (M00844)
